Organism: Helicobacter bilis ATCC 43879
Category: Metabolite Pathway / Metabolic
Propagated by homology from SMP0653532

Description
The metabolism of 1-Acyl-sn-glycero-3-phosphoethanolamine compounds represents a tightly coordinated sequence of biosynthetic and degradative processes that connect lipid metabolism with central carbon pathways such as glycolysis. The pathway typically begins with the formation of glycerol 3-phosphate, generated through the NADPH-dependent reduction of dihydroxyacetone phosphate (DHAP) by glycerol-3-phosphate dehydrogenase, linking the lipid pathway to glycolytic intermediates. This glycerol 3-phosphate then serves as a foundational scaffold for phospholipid biosynthesis. In the first acylation step, glycerol-3-phosphate acyltransferase transfers an acyl group from a corresponding acyl-CoA (such as lauroyl-, myristoyl-, or palmitoyl-CoA) to the sn-1 position, producing a lysophosphatidic acid (LysoPA) species. A second acyl chain, typically unsaturated, is added at the sn-2 position by 1-acylglycerol-3-phosphate O-acyltransferase, forming a fully acylated phosphatidic acid (PA). This PA is then activated by CDP-diglyceride synthetase using cytidine triphosphate (CTP) to yield CDP-diacylglycerol (CDP-DG), a key intermediate in the biosynthesis of phospholipids. Through the action of phosphatidylserine synthase, L-serine is incorporated to form phosphatidylserine (PS), which is subsequently decarboxylated by phosphatidylserine decarboxylase to produce phosphatidylethanolamine (PE). This PE can then undergo N-acylation of its ethanolamine headgroup, catalyzed by phospholipase A1, which transfers an additional acyl group (often saturated) from an acyl-CoA to form 1-Acyl-sn-glycero-3-phosphoethanolamine (N-acyl-PE). At this point, the N-acyl-PE molecule may function as a membrane-associated signaling or structural lipid. However, it can also be routed back into central metabolism. Glycerophosphoryl diester phosphodiesterase hydrolyzes the compound to yield 1-acyl-sn-glycerol 3-phosphate, ethanolamine, and a proton. The liberated ethanolamine is further catabolized by ethanolamine ammonia-lyase, which converts it into acetaldehyde and ammonia. Acetaldehyde is then oxidized by acetaldehyde dehydrogenase in the presence of NAD⁺ and Coenzyme A to form acetyl-CoA, a core metabolic intermediate that feeds directly into the TCA cycle or glycolysis via the acetyl-CoA.

Pathway: 2-Acyl-sn-glycero-3-phosphoglycerol (N-C14:0) metabolism (SMP0696767)